The Consensus Genome-Scale Metabolic Model of Yeast (hongzhonglu/digital_cell_course): Complex alcohol metabolism
Organism: Saccharomyces cerevisiae S288C
11 reactions and 12 genes.

- 3-methyl-2-oxobutanoate + H+ → CO2 + isobutyraldehyde in the cytoplasm. 3-methyl-2-oxobutanoate decarboxylase (EC 4.1.1.-, 4.1.1.1, 4.1.1.43, 4.1.1.74), encoded by PDC6 [YGR087C] or PDC1 [YLR044C] or PDC5 [YLR134W]. PMID 12902239.
- H+ + isobutyraldehyde + NADH → isobutanol + NAD in the cytoplasm. aldehyde dehydrogenase (isobutyl alcohol, NAD) (EC 1.1.1.-, 1.1.1.1, 1.1.1.284), encoded by ADH5 [YBR145W] or SFA1 [YDL168W] or ADH1 [YOL086C]. PMID 12702265.
- H+ + isobutyraldehyde + NADPH → isobutanol + NADP(+) in the cytoplasm. aldehyde dehydrogenase (isobutyl alcohol, NADP) (EC 1.1.1.2), encoded by ADH7 [YCR105W] or ADH6 [YMR318C]. PMID 11742541, 12423374.
- (S)-3-methyl-2-oxopentanoate + H+ → 2-methylbutanal + CO2 in the cytoplasm. 3-methyl-2-oxopentanoate decarboxylase (EC 4.1.1.-, 4.1.1.1, 4.1.1.43, 4.1.1.74), encoded by THI3 [YDL080C] or PDC6 [YGR087C] or PDC1 [YLR044C] or PDC5 [YLR134W]. PMID 12902239.
- 2-methylbutanal + H+ + NADH → 2-methylbutanol + NAD in the cytoplasm. aldehyde dehydrogenase (2-methylbutanol, NAD) (EC 1.1.1.-, 1.1.1.1, 1.1.1.284), encoded by ADH5 [YBR145W] or SFA1 [YDL168W] or ADH1 [YOL086C]. PMID 12702265.
- 2-methylbutanal + H+ + NADPH → 2-methylbutanol + NADP(+) in the cytoplasm. aldehyde dehydrogenase (2-methylbutanol, NADP) (EC 1.1.1.-, 1.1.1.2), encoded by ADH7 [YCR105W] or YPR1 [YDR368W] or ADH6 [YMR318C]. PMID 12210903, 12423374.
- 2-methylbutanal + H+ + NADH → 2-methylbutanol + NAD in the mitochondrion. aldehyde dehydrogenase (2-methylbutanol, NAD) (EC 1.1.1.1), encoded by ADH4 [YGL256W] or ADH3 [YMR083W]. PMID 12499363.
- 3-methylbutanal + H+ + NADH → isoamylol + NAD in the cytoplasm. aldehyde dehydrogenase (isoamyl alcohol, NAD) (EC 1.1.1.-, 1.1.1.1, 1.1.1.284), encoded by ADH5 [YBR145W] or SFA1 [YDL168W] or ADH1 [YOL086C]. PMID 12702265. MetaNetX ID curated (PR #220)
- 3-methylbutanal + H+ + NADH → isoamylol + NAD in the mitochondrion. aldehyde dehydrogenase (isoamyl alcohol, NAD) (EC 1.1.1.1), encoded by ADH4 [YGL256W] or ADH3 [YMR083W]. PMID 12499363. MetaNetX ID curated (PR #220)
- 3-methylbutanal + H+ + NADPH → isoamylol + NADP(+) in the cytoplasm. aldehyde dehydrogenase (isoamyl alcohol, NADP) (EC 1.1.1.2), encoded by ADH7 [YCR105W] or ADH6 [YMR318C]. PMID 11742541, 12423374. MetaNetX ID curated (PR #220)
- H+ + isobutyraldehyde + NADH → isobutanol + NAD in the mitochondrion. aldehyde dehydrogenase (isobutyl alcohol, NAD) (EC 1.1.1.1), encoded by ADH4 [YGL256W] or ADH3 [YMR083W]. PMID 12499363.

Genes: PDC6, PDC1, PDC5, THI3, ADH5, SFA1, ADH1, ADH4, ADH3, ADH7, YPR1, ADH6